# Peptidoglycan biosynthesis - Cellulophaga baltica 18
KEGG pathway cbat00550
Organism: Cellulophaga baltica 18 (Prokaryotes > Bacteria > Bacteroidota > Cellulophaga)
Genes are placed on KEGG's reference pathway by orthology. The organism may not use every step.
Class: Metabolism > Glycan biosynthesis and metabolism

[Reactions]
- UDP-N-acetyl-alpha-D-glucosamine => UDP-N-acetyl-3-(1-carboxyvinyl)-D-glucosamine. Phosphoenolpyruvate + UDP-N-acetyl-alpha-D-glucosamine <=> UDP-N-acetyl-3-(1-carboxyvinyl)-D-glucosamine + Orthophosphate (R00660, EC 2.5.1.7). Catalysed by UDP-N-acetylglucosamine 1-carboxyvinyltransferase: M666_13405.
- UDP-N-acetyl-3-(1-carboxyvinyl)-D-glucosamine => UDP-N-acetylmuramate. UDP-N-acetylmuramate + NAD+ <=> UDP-N-acetyl-3-(1-carboxyvinyl)-D-glucosamine + NADH + H+ (R03191, EC 1.3.1.98). Catalysed by UDP-N-acetylmuramate dehydrogenase: M666_08875.
- UDP-N-acetylmuramate => UDP-N-acetylmuramoyl-L-alanine. ATP + UDP-N-acetylmuramate + L-Alanine <=> ADP + Orthophosphate + UDP-N-acetylmuramoyl-L-alanine (R03193, EC 6.3.2.8). Catalysed by UDP-N-acetylmuramate--alanine ligase: M666_08420.
- UDP-N-acetylmuramoyl-L-alanine => UDP-N-acetylmuramoyl-L-alanyl-D-glutamate. ATP + UDP-N-acetylmuramoyl-L-alanine + D-Glutamate <=> ADP + Orthophosphate + UDP-N-acetylmuramoyl-L-alanyl-D-glutamate (R02783, EC 6.3.2.9). Catalysed by UDP-N-acetylmuramoylalanine--D-glutamate ligase: M666_08405.
- UDP-N-acetylmuramoyl-L-alanyl-gamma-D-glutamyl-L-lysine + D-Alanyl-D-alanine => UDPMurNAc(oyl-L-Ala-D-gamma-Glu-L-Lys-D-Ala-D-Ala). ATP + UDP-N-acetylmuramoyl-L-alanyl-gamma-D-glutamyl-L-lysine + D-Alanyl-D-alanine <=> ADP + Orthophosphate + UDPMurNAc(oyl-L-Ala-D-gamma-Glu-L-Lys-D-Ala-D-Ala) (R04573, EC 6.3.2.10). Catalysed by UDP-N-acetylmuramoyl-tripeptide--D-alanyl-D-alanine ligase: M666_01690.
- UDPMurNAc(oyl-L-Ala-D-gamma-Glu-L-Lys-D-Ala-D-Ala) + di-trans,poly-cis-Undecaprenyl phosphate => MurAc(oyl-L-Ala-D-gamma-Glu-L-Lys-D-Ala-D-Ala)-diphospho-undecaprenol. UDPMurNAc(oyl-L-Ala-D-gamma-Glu-L-Lys-D-Ala-D-Ala) + di-trans,poly-cis-Undecaprenyl phosphate <=> UMP + MurAc(oyl-L-Ala-D-gamma-Glu-L-Lys-D-Ala-D-Ala)-diphospho-undecaprenol (R05629, EC 2.7.8.13). Catalysed by phospho-N-acetylmuramoyl-pentapeptide-transferase: M666_08400.
- MurAc(oyl-L-Ala-D-gamma-Glu-L-Lys-D-Ala-D-Ala)-diphospho-undecaprenol => Undecaprenyl-diphospho-N-acetylmuramoyl-(N-acetylglucosamine)-L-alanyl-gamma-D-glutamyl-L-lysyl-D-alanyl-D-alanine. MurAc(oyl-L-Ala-D-gamma-Glu-L-Lys-D-Ala-D-Ala)-diphospho-undecaprenol + UDP-N-acetyl-alpha-D-glucosamine <=> Undecaprenyl-diphospho-N-acetylmuramoyl-(N-acetylglucosamine)-L-alanyl-gamma-D-glutamyl-L-lysyl-D-alanyl-D-alanine + UDP (R05662, EC 2.4.1.227). Catalysed by UDP-N-acetylglucosamine--N-acetylmuramyl-(pentapeptide) pyrophosphoryl-undecaprenol N-acetylglucosamine transferase: M666_08415.
- UDP-N-acetylmuramoyl-L-alanyl-D-glutamate => UDP-N-acetylmuramoyl-L-alanyl-gamma-D-glutamyl-meso-2,6-diaminopimelate. ATP + UDP-N-acetylmuramoyl-L-alanyl-D-glutamate + meso-2,6-Diaminoheptanedioate <=> ADP + Orthophosphate + UDP-N-acetylmuramoyl-L-alanyl-gamma-D-glutamyl-meso-2,6-diaminopimelate (R02788, EC 6.3.2.13). Catalysed by UDP-N-acetylmuramoyl-L-alanyl-D-glutamate--2,6-diaminopimelate ligase: M666_08395.
- UDP-N-acetylmuramoyl-L-alanyl-gamma-D-glutamyl-meso-2,6-diaminopimelate + D-Alanyl-D-alanine => UDP-N-acetylmuramoyl-L-alanyl-D-glutamyl-6-carboxy-L-lysyl-D-alanyl-D-alanine. ATP + UDP-N-acetylmuramoyl-L-alanyl-gamma-D-glutamyl-meso-2,6-diaminopimelate + D-Alanyl-D-alanine <=> ADP + Orthophosphate + UDP-N-acetylmuramoyl-L-alanyl-D-glutamyl-6-carboxy-L-lysyl-D-alanyl-D-alanine (R04617, EC 6.3.2.10). Catalysed by UDP-N-acetylmuramoyl-tripeptide--D-alanyl-D-alanine ligase: M666_01690.
- UDP-N-acetylmuramoyl-L-alanyl-D-glutamyl-6-carboxy-L-lysyl-D-alanyl-D-alanine + di-trans,poly-cis-Undecaprenyl phosphate => Undecaprenyl-diphospho-N-acetylmuramoyl-L-alanyl-D-glutamyl-meso-2,6-diaminopimeloyl-D-alanyl-D-alanine. UDP-N-acetylmuramoyl-L-alanyl-D-glutamyl-6-carboxy-L-lysyl-D-alanyl-D-alanine + di-trans,poly-cis-Undecaprenyl phosphate <=> UMP + Undecaprenyl-diphospho-N-acetylmuramoyl-L-alanyl-D-glutamyl-meso-2,6-diaminopimeloyl-D-alanyl-D-alanine (R05630, EC 2.7.8.13). Catalysed by phospho-N-acetylmuramoyl-pentapeptide-transferase: M666_08400.
- Undecaprenyl-diphospho-N-acetylmuramoyl-L-alanyl-D-glutamyl-meso-2,6-diaminopimeloyl-D-alanyl-D-alanine => Undecaprenyl-diphospho-N-acetylmuramoyl-(N-acetylglucosamine)-L-alanyl-D-glutamyl-meso-2,6-diaminopimeloyl-D-alanyl-D-alanine. Undecaprenyl-diphospho-N-acetylmuramoyl-L-alanyl-D-glutamyl-meso-2,6-diaminopimeloyl-D-alanyl-D-alanine + UDP-N-acetyl-alpha-D-glucosamine <=> Undecaprenyl-diphospho-N-acetylmuramoyl-(N-acetylglucosamine)-L-alanyl-D-glutamyl-meso-2,6-diaminopimeloyl-D-alanyl-D-alanine + UDP (R05032, EC 2.4.1.227). Catalysed by UDP-N-acetylglucosamine--N-acetylmuramyl-(pentapeptide) pyrophosphoryl-undecaprenol N-acetylglucosamine transferase: M666_08415.
- UDP-N-acetyl-3-(1-carboxyvinyl)-D-glucosamine => UDP-N-acetylmuramate. UDP-N-acetylmuramate + NADP+ <=> UDP-N-acetyl-3-(1-carboxyvinyl)-D-glucosamine + NADPH + H+ (R03192, EC 1.3.1.98). Catalysed by UDP-N-acetylmuramate dehydrogenase: M666_08875.
- D-Alanine <=> D-Alanyl-D-alanine. ATP + 2 D-Alanine <=> ADP + Orthophosphate + D-Alanyl-D-alanine (R01150, EC 6.3.2.4). Catalysed by D-alanine-D-alanine ligase: M666_09000.
- trans,trans-Farnesyl diphosphate => di-trans,poly-cis-Undecaprenyl diphosphate. trans,trans-Farnesyl diphosphate + 8 Isopentenyl diphosphate <=> di-trans,poly-cis-Undecaprenyl diphosphate + 8 Diphosphate (R06447, EC 2.5.1.31). Catalysed by undecaprenyl diphosphate synthase: M666_08010.
- di-trans,poly-cis-Undecaprenyl diphosphate => di-trans,poly-cis-Undecaprenyl phosphate. di-trans,poly-cis-Undecaprenyl diphosphate + H2O <=> di-trans,poly-cis-Undecaprenyl phosphate + Orthophosphate (R05627, EC 3.6.1.27). Catalysed by undecaprenyl-diphosphatase: M666_03055; undecaprenyl-diphosphatase: M666_10445, M666_07900, M666_08775.

[Other genes on the map]
- M666_05240: penicillin-binding protein [K05366; EC 2.4.99.28, 3.4.16.4]
- M666_09310: penicillin-binding protein [K05366; EC 2.4.99.28, 3.4.16.4]
- M666_08475: peptidoglycan glycosyltransferase [K05366; EC 2.4.99.28, 3.4.16.4]
- M666_03850: penicillin-binding protein [K05367; EC 2.4.99.28]
- M666_02385: penicillin-binding protein [K05515; EC 3.4.16.4]
- M666_08390: penicillin-binding protein [K03587; EC 3.4.16.4]
- M666_10815: D-alanyl-D-alanine carboxypeptidase [K07259; EC 3.4.16.4, 3.4.21.-]
